Pathway: Homologous recombination - Nostoc sp. PCC 7120
KEGG pathway ana03440
Organism: Nostoc sp. PCC 7120 (Prokaryotes > Bacteria > Cyanobacteriota > Nostoc)
Derived from the reference map by orthology, which does not show that the pathway is active here.
Class: Genetic Information Processing > Replication and repair

Homologous recombination (HR) is essential for the accurate repair of DNA double-strand breaks (DSBs), potentially lethal lesions. HR takes place in the late S-G2 phase of the cell cycle and involves the generation of a single-stranded region of DNA, followed by strand invasion, formation of a Holliday junction, DNA synthesis using the intact strand as a template, branch migration and resolution. It is investigated that RecA/Rad51 family proteins play a central role. The breast cancer susceptibility protein Brca2 and the RecQ helicase BLM (Bloom syndrome mutated) are tumor suppressors that maintain genome integrity, at least in part, through HR.

[Genes]
* recJ (all1989): single-strand-DNA-specific exonuclease [K07462; EC 3.1.-.-]
* recJ (alr5127): single-stranded-DNA-specific exonuclease [K07462; EC 3.1.-.-]
* alr0088: single-stranded DNA-binding protein [K03111]
* alr7579: single-strand DNA binding protein [K03111]
* recF (all3374): DNA repair and genetic recombination protein [K03629]
* alr4175: hypothetical protein [K03584]
* recR (alr4977): recombination protein [K06187]
* recA (all3272): recombination protein [K03553]
* ruvA (all0375): holliday junction DNA helicase [K03550]
* ruvB (all2894): Holliday junction DNA helicase [K03551; EC 5.6.2.4]
* ruvC (all2297): holliday junction resolvase [K01159; EC 3.1.21.10]
* all4789: DNA helicase [K03655; EC 5.6.2.4]
* all7071: exodeoxyribonuclease V, alpha chain [K03581; EC 3.1.11.5]
* all3578: DNA polymerase III alpha subunit [K02337; EC 2.7.7.7]
* alr1054: DNA polymerase III alpha subunit [K02337; EC 2.7.7.7]
* dnaN (alr2010): DNA polymerase III beta subunit [K02338; EC 2.7.7.7]
* alr7569: DNA polymerase III beta subunit [K02338; EC 2.7.7.7]
* alr4932: DNA polymerase III gamma and tau subunits [K02343; EC 2.7.7.7]
* alr7570: DNA polymerase III gamma and tau subunits [K02343; EC 2.7.7.7]
* alr3444: hypothetical protein [K02340; EC 2.7.7.7]
* alr7574: hypothetical protein [K02340; EC 2.7.7.7]
* all4705: DNA polymerase III, delta prime subunit [K02341; EC 2.7.7.7]
* alr7575: DNA polymerase III, delta prime subunit [K02341; EC 2.7.7.7]
* all4248: primosomal protein N' [K04066; EC 5.6.2.4]
